AGORA2 Staphylococcus aureus subsp aureus CIGC340D: Butanoate metabolism
Organism: Staphylococcus aureus subsp aureus CIGC340D
5 reactions and 5 genes.

1. acetolactate decarboxylase (ACLDC), EC 4.1.1.5
   (S)-2-Acetolactate + H+ → (R)-Acetoin + CO2  (cytosol)
   Genes: DH43_RS06335 or DH43_RS04440

2. acetoin dehydrogenase complex (ACTNDH), EC 2.3.1.190
   (R)-Acetoin + CoA + NAD+ ⇌ Acetaldehyde + Acetyl-CoA + H+ + NADH  (cytosol)

3. R R butanediol dehydrogenase (BTDD_RR), EC 1.1.1.4
   R R 2 3 Butanediol + NAD+ ⇌ (R)-Acetoin + H+ + NADH  (cytosol)
   Genes: DH43_RS07325

4. acyl-CoA dehydrogenase (butanoyl-CoA) (ACOAD1), EC 1.3.8.1
   crotonoyl-CoA(4-) + H+ + NADH ⇌ Butanoyl-CoA + NAD+  (cytosol)
   Genes: DH43_RS07565 or DH43_RS04810

5. acyl-CoA dehydrogenase (hexanoyl-CoA) (ACOAD2), EC 1.3.8.1
   H+ + trans-Hex-2-enoyl-CoA + NADH ⇌ Hexanoyl-CoA (n-C6:0CoA) + NAD+  (cytosol)
   Genes: DH43_RS04810 or DH43_RS07565